incomplete reductive TCA cycle in an organism or community that the file does not name
Subsystem of BPE_RA11 (Devlin-Moyer/macaw), a genome-scale metabolic model of an organism or community that the file does not name. It holds 4 reactions and 5 genes.

reaction | equation | compartment | EC | gene rule | PMID
PYRUVATE-CARBOXYLASE-RXN: pyruvate carboxylase | ATP + hydrogencarbonate + pyruvate -> ADP + oxaloacetate + H+ + phosphate | system | 6.4.1.1 | BP0889 | -
MALATE-DEH-RXN: malate dehydrogenase;malate dehydrogenase (NAD);malate dehydrogenase (NAD-linked) | (S)-malate + NAD+ <-> NADH + oxaloacetate + H+ | system | 1.1.1.37 | BP2365 | -
SUCCCOASYN-RXN: succinyl-CoA synthetase;succinyl-CoA synthetase (ADP-forming);succinyl-CoA ligase;succinate-CoA ligase;Succinyl-CoA ligase | ATP + coenzyme A + succinate <-> ADP + phosphate + succinyl-CoA | system | 6.2.1.5 | BP2540 or BP2541 | -
FUMHYDR-RXN: fumarase;fumarase B;fumarate hydratase;fumarase C;;fumarase A | (S)-malate <-> fumarate + H2O | system | 4.2.1.2 | BP0248 | -

Genes: BP0889, BP2540, BP2541, BP2365, BP0248